Lactobacillus hokkaidonensis LOOC260 (Tjmoutinho/Lactobacillus): Reactions with no subsystem (part 2 of 2)
Organism: Paucilactobacillus hokkaidonensis JCM 18461
317 reactions and 213 genes.

153. Phosphatidylglycerol synthase (n-C12:0) (rxn09108_c), EC 2.7.8.5
   Glycerol-3-phosphate + CDP-1,2-didodecanoylglycerol <-> CMP + Phosphatidylglycerophosphate didodecanoyl  (cytosol)
   Genes: 1193095_._6_._peg_._1468

154. Phosphatidylglycerol synthase (n-C16:1) (rxn09112_c), EC 2.7.8.5
   Glycerol-3-phosphate + CDP-1,2-dihexadec-9-enoylglycerol <-> CMP + Phosphatidylglycerophosphate dihexadec-9-enoyl  (cytosol)
   Genes: 1193095_._6_._peg_._1468

155. Lysophospholipase L2 (2-acylglycerophosphoethanolamine, n-C14:0) (rxn08839_c), EC 3.1.1.5
   H2O + 2-Acyl-sn-glycero-3-phosphoethanolamine tetradecanoyl <-> H+ + Glycerophosphoethanolamine + Myristic acid  (cytosol)
   Genes: 1193095_._6_._peg_._1915

156. Lysophospholipase L2 (2-acylglycerophosphoethanolamine, n-C18:1) (rxn08844_c), EC 3.1.1.5
   H2O + 2-Acyl-sn-glycero-3-phosphoethanolamine octadec-11-enoyl <-> H+ + Glycerophosphoethanolamine + octadecenoate  (cytosol)
   Genes: 1193095_._6_._peg_._1915

157. Lysophospholipase L2 (2-acylglycerophosphoethanolamine, n-C18:0) (rxn08843_c), EC 3.1.1.5
   H2O + 2-Acyl-sn-glycero-3-phosphoethanolamine (n-C18:0) <-> H+ + Glycerophosphoethanolamine + ocdca  (cytosol)
   Genes: 1193095_._6_._peg_._1915

158. Lysophospholipase L1 (2-acylglycerophosphoethanolamine, n-C14:0) (periplasm) (rxn08804_c), EC 3.1.1.5
   H2O + 1-Acyl-sn-glycero-3-phosphoethanolamine tetradecanoyl <-> H+ + Glycerophosphoethanolamine + Myristic acid  (cytosol)
   Genes: 1193095_._6_._peg_._1915

159. Lysophospholipase L1 (2-acylglycerophosphoethanolamine, n-C12:0) (periplasm) (rxn08803_c), EC 3.1.1.5
   H2O + 1-Acyl-sn-glycero-3-phosphoethanolamine dodecanoyl <-> H+ + Glycerophosphoethanolamine + ddca  (cytosol)
   Genes: 1193095_._6_._peg_._1915

160. Lysophospholipase L1 (2-acylglycerophosphoethanolamine, n-C16:0) (periplasm) (rxn08806_c), EC 3.1.1.5
   H2O + 1-Acyl-sn-glycero-3-phosphoethanolamine hexadecanoyl <-> H+ + Palmitate + Glycerophosphoethanolamine  (cytosol)
   Genes: 1193095_._6_._peg_._1915

161. Lysophospholipase L1 (2-acylglycerophosphoglycerol, n-C16:0) (periplasm) (rxn08813_c), EC 3.1.1.5
   H2O + 1-Acyl-sn-glycero-3-phosphoglycerol hexadecanoyl <-> H+ + Palmitate + Glycerophosphoglycerol  (cytosol)
   Genes: 1193095_._6_._peg_._1915

162. Lysophospholipase L2 (2-acylglycerophosphoglycerol, n-C16:0) (rxn08848_c), EC 3.1.1.5
   H2O + 2-Acyl-sn-glycero-3-phosphoglycerol hexadecanoyl <-> H+ + Palmitate + Glycerophosphoglycerol  (cytosol)
   Genes: 1193095_._6_._peg_._1915

163. Lysophospholipase L1 (2-acylglycerophosphoglycerol, n-C16:1) (periplasm) (rxn08814_c), EC 3.1.1.5
   H2O + 1-Acyl-sn-glycero-3-phosphoglycerol hexadec-9-enoyl <-> H+ + Glycerophosphoglycerol + hexadecenoate  (cytosol)
   Genes: 1193095_._6_._peg_._1915

164. Lysophospholipase L2 (2-acylglycerophosphoglycerol, n-C12:0) (rxn08845_c), EC 3.1.1.5
   H2O + 2-Acyl-sn-glycero-3-phosphoglycerol dodecanoyl <-> H+ + ddca + Glycerophosphoglycerol  (cytosol)
   Genes: 1193095_._6_._peg_._1915

165. Lysophospholipase L1 (2-acylglycerophosphoglycerol, n-C12:0) (periplasm) (rxn08810_c), EC 3.1.1.5
   H2O + 1-Acyl-sn-glycero-3-phosphoglycerol dodecanoyl <-> H+ + ddca + Glycerophosphoglycerol  (cytosol)
   Genes: 1193095_._6_._peg_._1915

166. Lysophospholipase L1 (2-acylglycerophosphoglycerol, n-C18:0) (periplasm) (rxn08815_c), EC 3.1.1.5
   H2O + 1-Acyl-sn-glycero-3-phosphoglycerol octadecanoyl <-> H+ + ocdca + Glycerophosphoglycerol  (cytosol)
   Genes: 1193095_._6_._peg_._1915

167. Lysophospholipase L2 (2-acylglycerophosphoglycerol, n-C18:0) (rxn08850_c), EC 3.1.1.5
   H2O + 2-Acyl-sn-glycero-3-phosphoglycerol octadecanoyl <-> H+ + ocdca + Glycerophosphoglycerol  (cytosol)
   Genes: 1193095_._6_._peg_._1915

168. Phospholipase A1 (phosphatidate, n-C18:0) (periplasm) (rxn09128_c), EC 3.1.1.32
   H+ + ocdca + 2-octadecanoyl-sn-glycerol 3-phosphate -> H2O + 1,2-dioctadecanoyl-sn-glycerol 3-phosphate  (cytosol)

169. CDP-diacylglycerol synthetase (n-C18:0) (rxn08311_c), EC 2.7.7.41
   CTP + 1,2-dioctadecanoyl-sn-glycerol 3-phosphate <-> PPi + H+ + CDP-1,2-dioctadecanoylglycerol  (cytosol)
   Genes: 1193095_._6_._peg_._1154

170. Phosphatidylserine syntase (n-C18:0) (rxn09210_c), EC 2.7.8.8
   L-Serine + CDP-1,2-dioctadecanoylglycerol -> CMP + 2 H+ + phosphatidylserine dioctadecanoyl  (cytosol)

171. Phosphatidylserine decarboxylase (n-C18:0) (rxn09202_c), EC 4.1.1.65
   2 H+ + phosphatidylserine dioctadecanoyl -> CO2 + phosphatidylethanolamine dioctadecanoyl  (cytosol)

172. diacylglycerol kinase (n-C18:0) (rxn08299_c), EC 2.7.1.107
   ADP + 1,2-dioctadecanoyl-sn-glycerol 3-phosphate -> ATP + 1,2-Diacyl-sn-glycerol dioctadecanoyl  (cytosol)

173. stearoyl-UDP-glucosyltransferase (monoglucosyl) (rxn10282_c)
   UDP-glucose + 1,2-Diacyl-sn-glycerol dioctadecanoyl -> UDP + Monoglucosyl-1,2 distearoylglycerol  (cytosol)

174. stearoyl-UDP-glucosyltransferase (diglucosyl) (rxn10273_c)
   UDP-glucose + Monoglucosyl-1,2 distearoylglycerol -> UDP + Diglucosyl-1,2 distearoylglycerol  (cytosol)

175. stearoyl-lipoteichoic acid synthesis (n=24), linked, unsubstituted (rxn10291_c), EC 2.7.8.12
   24 CDPglycerol + Diglucosyl-1,2 distearoylglycerol -> 24 CMP + 24 H+ + Stearoyllipoteichoic acid (n=24), linked, unsubstituted  (cytosol)

176. stearoyl-lipoteichoic acid synthesis (n=24), linked, glucose substituted (rxn10300_c), EC 2.4.1.52
   24 UDP-glucose + Stearoyllipoteichoic acid (n=24), linked, unsubstituted <-> 24 UDP + Stearoyllipoteichoic acid (n=24), linked, glucose substituted  (cytosol)
   Genes: 1193095_._6_._peg_._2132

177. stearoyl-lipoteichoic acid synthesis (n=24), linked, N-acetylglucosamine substituted (rxn10309_c), EC 2.7.8.-
   24 UDP-N-acetylglucosamine + Stearoyllipoteichoic acid (n=24), linked, unsubstituted -> 24 UDP + Stearoyllipoteichoic acid (n=24), linked, N-acetyl-D-glucosamine  (cytosol)

178. stearoyl-lipoteichoic acid synthesis (n=24), unlinked, D-alanine substituted (rxn10318_c)
   24 ATP + 24 D-Alanine + Stearoyllipoteichoic acid (n=24), linked, unsubstituted -> 24 PPi + 24 AMP + 48 H+ + Stearoyllipoteichoic acid (n=24), linked, D-alanine substituted  (cytosol)

179. Lysophospholipase L1 (2-acylglycerophosphoglycerol, n-C14:1) (periplasm) (rxn08812_c), EC 3.1.1.5
   H2O + 1-Acyl-sn-glycero-3-phosphoglycerol tetradec-7-enoyl <-> H+ + Glycerophosphoglycerol + tetradecenoate  (cytosol)
   Genes: 1193095_._6_._peg_._1915

180. Lysophospholipase L2 (2-acylglycerophosphoglycerol, n-C14:0) (rxn08846_c), EC 3.1.1.5
   H2O + 2-Acyl-sn-glycero-3-phosphoglycerol tetradecanoyl <-> H+ + Glycerophosphoglycerol + Myristic acid  (cytosol)
   Genes: 1193095_._6_._peg_._1915

181. Lysophospholipase L2 (2-acylglycerophosphoglycerol, n-C18:1) (rxn08851_c), EC 3.1.1.5
   H2O + 2-Acyl-sn-glycero-3-phosphoglycerol octadec-11-enoyl <-> H+ + Glycerophosphoglycerol + octadecenoate  (cytosol)
   Genes: 1193095_._6_._peg_._1915

182. Lysophospholipase L1 (2-acylglycerophosphoglycerol, n-C14:0) (periplasm) (rxn08811_c), EC 3.1.1.5
   H2O + 1-Acyl-sn-glycero-3-phosphoglycerol tetradecanoyl <-> H+ + Glycerophosphoglycerol + Myristic acid  (cytosol)
   Genes: 1193095_._6_._peg_._1915

183. Lysophospholipase L1 (2-acylglycerophosphoglycerol, n-C18:1) (periplasm) (rxn08816_c), EC 3.1.1.5
   H2O + 1-Acyl-sn-glycero-3-phosphoglycerol octadec-11-enoyl <-> H+ + Glycerophosphoglycerol + octadecenoate  (cytosol)
   Genes: 1193095_._6_._peg_._1915

184. Lysophospholipase L2 (2-acylglycerophosphoglycerol, n-C16:1) (rxn08849_c), EC 3.1.1.5
   H2O + 2-Acyl-sn-glycero-3-phosphoglycerol hexadec-9-enoyl <-> H+ + Glycerophosphoglycerol + hexadecenoate  (cytosol)
   Genes: 1193095_._6_._peg_._1915

185. fatty-acid--CoA ligase (hexadecenoate), peroxisomal (rxn09450_c)
   ATP + CoA + hexadecenoate -> PPi + AMP + Hexadecenoyl-CoA  (cytosol)
   Genes: 1193095_._6_._peg_._341 or 1193095_._6_._peg_._347

186. Lysophospholipase L2 (2-acylglycerophosphoethanolamine, n-C16:1) (rxn08842_c), EC 3.1.1.5
   H2O + 2-Acyl-sn-glycero-3-phosphoethanolamine hexadec-9-enoyl <-> H+ + Glycerophosphoethanolamine + hexadecenoate  (cytosol)
   Genes: 1193095_._6_._peg_._1915

187. Lysophospholipase L1 (2-acylglycerophosphoethanolamine, n-C14:1) (periplasm) (rxn08805_c), EC 3.1.1.5
   H2O + 1-Acyl-sn-glycero-3-phosphoethanolamine tetradec-7-enoyl <-> H+ + Glycerophosphoethanolamine + tetradecenoate  (cytosol)
   Genes: 1193095_._6_._peg_._1915

188. fatty-acid--CoA ligase (octadecenoate) (rxn09448_c)
   ATP + CoA + octadecenoate -> PPi + AMP + Octadecenoyl-CoA  (cytosol)
   Genes: 1193095_._6_._peg_._341 or 1193095_._6_._peg_._347

189. isopentadecanoyl-lipoteichoic acid synthesis (n=24), linked, glucose substituted (rxn10304_c), EC 2.4.1.52
   24 UDP-glucose + Isopentadecanoyllipoteichoic acid (n=24), linked, unsubstituted <-> 24 UDP + Isopentadecanoyllipoteichoic acid (n=24), linked, glucose substituted  (cytosol)
   Genes: 1193095_._6_._peg_._2132

190. Deoxylimonate A-ring-lactonohydrolase (rxn06488_c), EC 3.1.1.46
   H2O + Deoxylimonate <-> H+ + Deoxylimononic acid D-ring-lactone  (cytosol)
   Genes: 1193095_._6_._peg_._1915

191. isohexadecanoyl-phosphatidate cytidylyltransferase (rxn10225_c), EC 2.7.7.41
   CTP + 1,2-diisohexadecanoyl-sn-glycerol 3-phosphate <-> PPi + H+ + CDP-1,2-diisohexadecanoylglycerol  (cytosol)
   Genes: 1193095_._6_._peg_._1154

192. rxn03463 (rxn03463_c), EC 2.4.99.8
   CMP-N-acetylneuraminate + GT1a <-> CMP + H+ + GQ1  (cytosol)
   Genes: 1193095_._6_._peg_._968

193. Acylneuraminyl hydrolase (rxn03465_c), EC 3.2.1.18
   Neu5Ac + GT1b <-> H2O + GQ1  (cytosol)
   Genes: 1193095_._6_._peg_._1835 or 1193095_._6_._peg_._1836

194. Lactose galactohydrolase (rxn00816_c), EC 3.2.1.108, 3.2.1.23
   H2O + LACT <-> D-Glucose + Galactose  (cytosol)
   Genes: 1193095_._6_._peg_._322 or 1193095_._6_._peg_._321

195. Maltodextrin glucosidase (maltopentaose) (rxn08934_c)
   H2O + Maltopentaose <-> D-Glucose + Maltotetraose  (cytosol)
   Genes: 1193095_._6_._peg_._1845

196. D-Glucose-1-phosphate:D-glucose-1-phosphate 6-phosphotransferase (rxn00013_c), EC 2.7.1.41
   2 H+ + 2 Glucose-1-phosphate <-> D-Glucose + D-glucose-1,6-biphosphate  (cytosol)
   Genes: 1193095_._6_._peg_._1253 or 1193095_._6_._peg_._1996

197. Maltodextrin glucosidase (maltohexaose) (rxn08935_c)
   H2O + Maltohexaose <-> D-Glucose + Maltopentaose  (cytosol)
   Genes: 1193095_._6_._peg_._1845

198. Maltodextrin glucosidase (maltotetraose) (rxn08933_c)
   H2O + Maltotetraose <-> D-Glucose + Amylotriose  (cytosol)
   Genes: 1193095_._6_._peg_._1845

199. D-glucose aldose-ketose-isomerase (rxn00223_c), EC 5.3.1.5
   D-Glucose <-> D-Fructose  (cytosol)
   Genes: 1193095_._6_._peg_._1833 or 1193095_._6_._peg_._1551

200. Maltodextrin glucosidase (maltoheptaose) (rxn08936_c)
   H2O + Maltoheptaose <-> D-Glucose + Maltohexaose  (cytosol)
   Genes: 1193095_._6_._peg_._1845

201. beta-glucosidase (methyl-alpha-D-glucoside) (rxn09978_c), EC 3.2.1.21
   H2O + alpha-Methyl-D-glucoside <-> D-Glucose + Methanol  (cytosol)
   Genes: 1193095_._6_._peg_._1835 or 1193095_._6_._peg_._1836

202. beta-glucosidase (rxn09979_c), EC 3.2.1.21
   H2O + beta-Methylglucoside <-> D-Glucose + Methanol  (cytosol)
   Genes: 1193095_._6_._peg_._1835 or 1193095_._6_._peg_._1836

203. ATP:nucleoside-phosphate phosphotransferase (rxn05814_c), EC 2.7.4.4
   ATP + Nucleoside phosphate <-> ADP + NDP  (cytosol)
   Genes: 1193095_._6_._peg_._1855 or 1193095_._6_._peg_._977

204. L-Serine hydro-lyase (adding homocysteine) (rxn00953_c), EC 4.2.1.22
   L-Serine + Homocysteine <-> H2O + Cystathionine  (cytosol)
   Genes: 1193095_._6_._peg_._364 or 1193095_._6_._peg_._364

205. CDP-diacylglycerol synthetase (n-C14:1) (rxn08308_c), EC 2.7.7.41
   CTP + 1,2-ditetradec-7-enoyl-sn-glycerol 3-phosphate <-> PPi + H+ + CDP-1,2-ditetradec-7-enoylglycerol  (cytosol)
   Genes: 1193095_._6_._peg_._1154

206. NADH dehydrogenase (menaquinone-8 & 0 protons) (rxn08971_c), EC 1.6.5.3
   NADH + H+ + Menaquinone 8 -> NAD + Menaquinol 8  (cytosol)
   Genes: 1193095_._6_._peg_._2166

207. quinone reductase (rxn08976_c), EC 1.6.5.2, 1.6.5.3
   NADH + H+ + 2-Demethylmenaquinone 8 <-> NAD + 2-Demethylmenaquinol 8  (cytosol)
   Genes: 1193095_._6_._peg_._2166

208. rxn02687 (rxn02687_c), EC 1.1.1.379, 1.2.1.-
   NAD + (R)-Mandelate <-> NADH + H+ + Benzoylformate  (cytosol)
   Genes: 1193095_._6_._peg_._1897 or 1193095_._6_._peg_._195

209. ATP:sedoheptulose 1-phosphotransferase (rxn02703_c), EC 2.7.1.3
   ATP + Volemulose <-> ADP + Sedoheptulose 1-phosphate  (cytosol)
   Genes: 1193095_._6_._peg_._1812

210. reduced-riboflavin:NAD+ oxidoreductase (rxn08521_c), EC 1.5.1.30, 1.5.1.41
   NADH + 2 H+ + Riboflavin <-> NAD + Reduced riboflavin  (cytosol)
   Genes: 1193095_._6_._peg_._965

211. 2-Acetolactate carboxy-lyase (rxn02113_c), EC 4.1.1.5
   H+ + ALCTT -> CO2 + ACTN  (cytosol)
   Genes: 1193095_._6_._peg_._810

212. NAD kinase (dTTP) (rxn10060_c), EC 2.7.1.23
   NAD + TTP <-> NADP + H+ + dTDP  (cytosol)
   Genes: 1193095_._6_._peg_._1346

213. methionyl aminopeptidase (rxn12638_c)
   H2O + gly-pro-L -> Glycine + L-Proline  (cytosol)
   Genes: (1193095_._6_._peg_._1063 or 1193095_._6_._peg_._633) or 1193095_._6_._peg_._961

214. FACOAL150(anteiso) (rxn05248_c), EC 6.2.1.3
   ATP + CoA + fa4 -> PPi + AMP + fa4coa  (cytosol)
   Genes: 1193095_._6_._peg_._341 or 1193095_._6_._peg_._347

215. isotetradecanoyl-phosphatidate cytidylyltransferase (rxn10222_c), EC 2.7.7.41
   CTP + 1,2-diisotetradecanoyl-sn-glycerol 3-phosphate <-> PPi + H+ + CDP-1,2-diisotetradecanoylglycerol  (cytosol)
   Genes: 1193095_._6_._peg_._1154

216. lactate oxidation (rxn08792_c), EC 1.1.2.3
   L-Lactate + Ubiquinone-8 -> Pyruvate + Ubiquinol-8  (cytosol)
   Genes: 1193095_._6_._peg_._1508 or 1193095_._6_._peg_._1509 or 1193095_._6_._peg_._1602 or 1193095_._6_._peg_._395

217. 2-Acetolactate pyruvate-lyase (carboxylating) (rxn02185_c), EC 2.2.1.6
   TPP + ALCTT <-> Pyruvate + 2-Hydroxyethyl-ThPP  (cytosol)
   Genes: 1193095_._6_._peg_._809

218. Biuret amidohydrolase (rxn03848_c), EC 3.5.1.84
   H2O + H+ + Biuret <-> CO2 + NH3 + Urea  (cytosol)
   Genes: 1193095_._6_._peg_._1297 or 1193095_._6_._peg_._295

219. D-ribose aldose-ketose-isomerase (rxn00798_c), EC 5.3.1.20
   D-Ribose <-> D-Ribulose  (cytosol)
   Genes: 1193095_._6_._peg_._2053

220. 14-methyl-trans-pentadec-2-enoyl-ACP:NAD+ oxidoreductase (A-specific) (rxn05450_c), EC 1.3.1.0
   NADH + H+ + 14-methyl-trans-pentadec-2-enoyl-ACP -> NAD + 14-methyl-pentadecanoyl-ACP  (cytosol)
   Genes: 1193095_._6_._peg_._2258

221. Undecaprenyl-diphospho-N-acetylmuramoyl-(N-acetylglucosamine)- (rxn03406_c), EC 6.3.1.2
   ATP + NH3 + Undecaprenyl-diphospho-N-acetylmuramoyl-(N-acetylglucosamine)-L-alanyl-D-glutamyl-L-lysyl-D-alanyl-D-alanine -> ADP + Phosphate + H+ + Undecaprenyl-diphospho-N-acetylmuramoyl-(N-acetylglucosamine)-L-alanyl-D-glutaminyl-L-lysyl-D-alanyl-D-alanine  (cytosol)
   Genes: 1193095_._6_._peg_._894

222. 10-methyl-trans-undec-2-enoyl-ACP:NAD+ oxidoreductase (A-specific) (rxn05448_c), EC 1.3.1.0
   NADH + H+ + 10-methyl-trans-undec-2-enoyl-ACP -> NAD + 10-methyl-undecanoyl-ACP  (cytosol)
   Genes: 1193095_._6_._peg_._2258

223. 10-methyl-undecanoyl-ACP:malonyl-[acyl-carrier-protein] C-acyltransferase (decarboxylating) (rxn05425_c), EC 2.3.1.0
   Malonyl-acyl-carrierprotein- + 10-methyl-undecanoyl-ACP -> CO2 + ACP + 12-methyl-3-oxo-tridecanoyl-ACP  (cytosol)
   Genes: (1193095_._6_._peg_._2248 or 1193095_._6_._peg_._421) and 1193095_._6_._peg_._2252

224. 6-methyl-trans-hept-2-enoyl-ACP:NAD+ oxidoreductase (A-specific) (rxn05446_c), EC 1.3.1.0
   NADH + H+ + 6-methyl-trans-hept-2-enoyl-ACP -> NAD + 6-methyl-heptanoyl-ACP  (cytosol)
   Genes: 1193095_._6_._peg_._2258

225. 6-methyl-heptanoyl-ACP:malonyl-[acyl-carrier-protein] C-acyltransferase (decarboxylating) (rxn05417_c), EC 2.3.1.0
   Malonyl-acyl-carrierprotein- + 6-methyl-heptanoyl-ACP -> CO2 + ACP + 8-methyl-3-oxo-nonanoyl-ACP  (cytosol)
   Genes: (1193095_._6_._peg_._2248 or 1193095_._6_._peg_._421) and 1193095_._6_._peg_._2252

226. guanylate kinase (GMP:dATP) (rxn09562_c)
   H+ + dATP + GMP <-> GDP + dADP  (cytosol)
   Genes: 1193095_._6_._peg_._1855 or 1193095_._6_._peg_._977

227. rxn03282 (rxn03282_c), EC 1.1.1.1
   NAD + 5beta-Cholestane-3alpha,7alpha,26-triol <-> NADH + H+ + 3alpha,7alpha-Dihydroxy-5beta-cholestan-26-al  (cytosol)
   Genes: 1193095_._6_._peg_._1740 or 1193095_._6_._peg_._1749 or 1193095_._6_._peg_._1971 or 1193095_._6_._peg_._2038 or 1193095_._6_._peg_._600 or 1193095_._6_._peg_._739 or 1193095_._6_._peg_._869

228. Isomaltose 6-alpha-D-glucanohydrolase (rxn01259_c), EC 3.2.1.10
   H2O + Brachiose -> 2 D-Glucose  (cytosol)
   Genes: 1193095_._6_._peg_._1845

229. RNA transcription (rxn13784_c)
   -> RNA transcription  (cytosol)
   Genes: 1193095_._6_._peg_._1111 and 1193095_._6_._peg_._1148 and 1193095_._6_._peg_._2193 and 1193095_._6_._peg_._22 and 1193095_._6_._peg_._23 and 1193095_._6_._peg_._512 and 1193095_._6_._peg_._513 and 1193095_._6_._peg_._543 and 1193095_._6_._peg_._994

230. Lysophospholipase L1 (2-acylglycerophosphotidate, n-C14:1) (periplasm) (rxn08798_c), EC 3.1.1.5
   H2O + 1-tetradec-7-enoyl-sn-glycerol 3-phosphate -> 2 H+ + Glycerol-3-phosphate + tetradecenoate  (cytosol)
   Genes: 1193095_._6_._peg_._1915

231. N-Methylhexanamide amidohydrolase (rxn02584_c), EC 3.5.1.39
   H2O + N-Methylhexanamide <-> Methanamine + Hexanoate  (cytosol)
   Genes: 1193095_._6_._peg_._1467

232. CDP-diacylglycerol synthetase (n-C12:0) (rxn08306_c), EC 2.7.7.41
   CTP + 1,2-didodecanoyl-sn-glycerol 3-phosphate <-> PPi + H+ + CDP-1,2-didodecanoylglycerol  (cytosol)
   Genes: 1193095_._6_._peg_._1154

233. alpha-D-Hexose 1-phosphate 1,6-phosphomutase (rxn02379_c), EC 5.4.2.2
   alpha-D-Hexose 1-phosphate <-> alpha-D-Hexose 6-phosphate  (cytosol)
   Genes: 1193095_._6_._peg_._2172 or 1193095_._6_._peg_._798

234. Acetyl-CoA:maltose O-acetyltransferase (rxn01133_c), EC 2.3.1.79
   Acetyl-CoA + Maltose -> CoA + Acetyl-maltose  (cytosol)
   Genes: 1193095_._6_._peg_._1725 or 1193095_._6_._peg_._1963 or 1193095_._6_._peg_._2096

235. aminopeptidase (rxn12643_c), EC 3.4.13.18
   H2O + Ala-Leu -> L-Alanine + L-Leucine  (cytosol)
   Genes: (1193095_._6_._peg_._1063 or 1193095_._6_._peg_._633) or 1193095_._6_._peg_._961

236. Secondary_alcohol:NAD+ oxidoreductase (rxn05872_c), EC 1.1.1.1
   NAD + Secondary alcohol <-> NADH + H+ + Ketone  (cytosol)
   Genes: 1193095_._6_._peg_._1740 or 1193095_._6_._peg_._1749 or 1193095_._6_._peg_._1971 or 1193095_._6_._peg_._2038 or 1193095_._6_._peg_._600 or 1193095_._6_._peg_._739 or 1193095_._6_._peg_._869

237. myristoyl-lipoteichoic acid synthesis (n=24), linked, glucose substituted (rxn10299_c), EC 2.4.1.52
   24 UDP-glucose + Myristoyllipoteichoic acid (n=24), linked, unsubstituted <-> 24 UDP + Myristoyllipoteichoic acid (n=24), linked, glucose substituted  (cytosol)
   Genes: 1193095_._6_._peg_._2132

238. FACOAL170(anteiso) (rxn05251_c), EC 6.2.1.3
   ATP + CoA + fa12 -> PPi + AMP + fa12coa  (cytosol)
   Genes: 1193095_._6_._peg_._341 or 1193095_._6_._peg_._347

239. Protein biosynthesis (rxn13782_c)
   -> Protein biosynthesis  (cytosol)
   Genes: (1193095_._6_._peg_._1124 or 1193095_._6_._peg_._2088) and (1193095_._6_._peg_._1874 or 1193095_._6_._peg_._198) and 1193095_._6_._peg_._10 and 1193095_._6_._peg_._1004 and 1193095_._6_._peg_._1008 and 1193095_._6_._peg_._1022 and 1193095_._6_._peg_._1113 and 1193095_._6_._peg_._1114 and 1193095_._6_._peg_._1121 and 1193095_._6_._peg_._1125 and 1193095_._6_._peg_._1159 and 1193095_._6_._peg_._1220 and 1193095_._6_._peg_._1277 and 1193095_._6_._peg_._1278 and 1193095_._6_._peg_._1321 and 1193095_._6_._peg_._1454 and 1193095_._6_._peg_._1482 and 1193095_._6_._peg_._1489 and 1193095_._6_._peg_._15 and 1193095_._6_._peg_._1666 and 1193095_._6_._peg_._1667 and 1193095_._6_._peg_._1671 and 1193095_._6_._peg_._2112 and 1193095_._6_._peg_._2194 and 1193095_._6_._peg_._291 and 1193095_._6_._peg_._330 and 1193095_._6_._peg_._351 and 1193095_._6_._peg_._358 and 1193095_._6_._peg_._382 and 1193095_._6_._peg_._402 and 1193095_._6_._peg_._407 and 1193095_._6_._peg_._438 and 1193095_._6_._peg_._439 and 1193095_._6_._peg_._515 and 1193095_._6_._peg_._516 and 1193095_._6_._peg_._518 and 1193095_._6_._peg_._519 and 1193095_._6_._peg_._520 and 1193095_._6_._peg_._521 and 1193095_._6_._peg_._522 and 1193095_._6_._peg_._523 and 1193095_._6_._peg_._524 and 1193095_._6_._peg_._525 and 1193095_._6_._peg_._526 and 1193095_._6_._peg_._527 and 1193095_._6_._peg_._528 and 1193095_._6_._peg_._529 and 1193095_._6_._peg_._530 and 1193095_._6_._peg_._531 and 1193095_._6_._peg_._532 and 1193095_._6_._peg_._533 and 1193095_._6_._peg_._534 and 1193095_._6_._peg_._535 and 1193095_._6_._peg_._536 and 1193095_._6_._peg_._537 and 1193095_._6_._peg_._541 and 1193095_._6_._peg_._542 and 1193095_._6_._peg_._544 and 1193095_._6_._peg_._549 and 1193095_._6_._peg_._550 and 1193095_._6_._peg_._603 and 1193095_._6_._peg_._604 and 1193095_._6_._peg_._779 and 1193095_._6_._peg_._8 and 1193095_._6_._peg_._855 and 1193095_._6_._peg_._856 and 1193095_._6_._peg_._866 and 1193095_._6_._peg_._878 and 1193095_._6_._peg_._879 and 1193095_._6_._peg_._958 and 1193095_._6_._peg_._960 and 1193095_._6_._peg_._981 and 1193095_._6_._peg_._988

240. CDP-diacylglycerol synthetase (n-C16:1) (rxn08310_c), EC 2.7.7.41
   CTP + 1,2-dihexadec-9-enoyl-sn-glycerol 3-phosphate <-> PPi + H+ + CDP-1,2-dihexadec-9-enoylglycerol  (cytosol)
   Genes: 1193095_._6_._peg_._1154

241. rxn06752 (rxn06752_c), EC 3.2.1.18
   H2O + GM2 <-> Neu5Ac + GA2  (cytosol)
   Genes: 1193095_._6_._peg_._1835 or 1193095_._6_._peg_._1836

242. rxn06394 (rxn06394_c), EC 3.2.1.18
   Neu5Ac + LacCer <-> H2O + GM3  (cytosol)
   Genes: 1193095_._6_._peg_._1835 or 1193095_._6_._peg_._1836

243. rxn03467 (rxn03467_c), EC 3.2.1.18
   H2O + GT1b <-> Neu5Ac + GD1b  (cytosol)
   Genes: 1193095_._6_._peg_._1835 or 1193095_._6_._peg_._1836

244. rxn06760 (rxn06760_c), EC 3.2.1.18
   Neu5Ac + GM1 <-> H2O + GD1a  (cytosol)
   Genes: 1193095_._6_._peg_._1835 or 1193095_._6_._peg_._1836

245. rxn03185 (rxn03185_c), EC 2.4.99.8
   CMP-N-acetylneuraminate + GD1a <-> CMP + H+ + GT1b  (cytosol)
   Genes: 1193095_._6_._peg_._968

246. rxn06759 (rxn06759_c), EC 2.4.99.8
   CMP-N-acetylneuraminate + GM1 <-> CMP + H+ + GD1b  (cytosol)
   Genes: 1193095_._6_._peg_._968

247. anteisopentadecanoyl-phosphatidate cytidylyltransferase (rxn10224_c), EC 2.7.7.41
   CTP + 1,2-dianteisopentadecanoyl-sn-glycerol 3-phosphate <-> PPi + H+ + CDP-1,2-dianteisopentadecanoylglycerol  (cytosol)
   Genes: 1193095_._6_._peg_._1154

248. Lysophospholipase L2 (2-acylglycerophosphoglycerol, n-C14:1) (rxn08847_c), EC 3.1.1.5
   H2O + 2-Acyl-sn-glycero-3-phosphoglycerol tetradec-7-enoyl -> H+ + Glycerophosphoglycerol + tetradecenoate  (cytosol)
   Genes: 1193095_._6_._peg_._1915

249. Maltodextrin glucosidase (dextrin) (rxn09989_c)
   5 H2O + Dextrin -> 6 D-Glucose  (cytosol)
   Genes: 1193095_._6_._peg_._1845

250. anteisopentadecanoyl-lipoteichoic acid synthesis (n=24), linked, glucose substituted (rxn10305_c), EC 2.4.1.52
   24 UDP-glucose + Anteisopentadecanoyllipoteichoic acid (n=24), linked, unsubstituted <-> 24 UDP + Anteisopentadecanoyllipoteichoic acid (n=24), linked, glucose substituted  (cytosol)
   Genes: 1193095_._6_._peg_._2132

251. UDPglucosamine 4-epimerase (rxn02737_c), EC 5.1.3.16
   UDP-glucosamine <-> UDP-galactosamine  (cytosol)
   Genes: 1193095_._6_._peg_._1649 or 1193095_._6_._peg_._236

252. Arbutin 6-phosphate glucohydrolase (rxn08025_c), EC 3.2.1.86
   H2O + Arbutin-6P <-> D-glucose-6-phosphate + Quinol  (cytosol)
   Genes: 1193095_._6_._peg_._1838 or 1193095_._6_._peg_._2292

253. trehalose 6-phosphate:phosphate b-D-glucosyltransferase (rxn04020_c), EC 2.4.1.216
   Phosphate + Trehalose 6-phosphate <-> D-glucose-6-phosphate + beta-D-Glucose 1-phosphate  (cytosol)
   Genes: 1193095_._6_._peg_._799

254. D-glucose-6-phosphate aldose-ketose-isomerase (rxn00558_c), EC 5.3.1.9
   D-glucose-6-phosphate <-> D-fructose-6-phosphate  (cytosol)
   Genes: 1193095_._6_._peg_._1551

255. ITP:D-fructose-6-phosphate 1-phosphotransferase (rxn00557_c), EC 2.7.1.11
   ITP + D-fructose-6-phosphate <-> H+ + IDP + D-fructose-1,6-bisphosphate  (cytosol)
   Genes: 1193095_._6_._peg_._498 or 1193095_._6_._peg_._788

256. UTP:D-fructose-6-phosphate 1-phosphotransferase (rxn00556_c), EC 2.7.1.11
   UTP + D-fructose-6-phosphate <-> UDP + H+ + D-fructose-1,6-bisphosphate  (cytosol)
   Genes: 1193095_._6_._peg_._498 or 1193095_._6_._peg_._788

257. ADP:D-fructose-6-phosphate 1-phosphotransferase (rxn04043_c), EC 2.7.1.146
   ADP + D-fructose-6-phosphate <-> AMP + 2 H+ + D-fructose-1,6-bisphosphate  (cytosol)
   Genes: 1193095_._6_._peg_._831

258. CTP:D-fructose-6-phosphate 1-phosphotransferase (rxn00554_c), EC 2.7.1.11
   CTP + D-fructose-6-phosphate <-> H+ + CDP + D-fructose-1,6-bisphosphate  (cytosol)
   Genes: 1193095_._6_._peg_._498 or 1193095_._6_._peg_._788

259. Nitrous-oxide:(acceptor) oxidoreductase (NO-forming) (rxn11932_c), EC 1.7.99.7
   Quinol + 2 NO <-> H2O + Chinone + Nitrous oxide  (cytosol)
   Genes: 1193095_._6_._peg_._1814

260. 6-phospho-beta-glucosidase (rxn09992_c)
   H2O + Salicin-6P -> D-glucose-6-phosphate + Saligenin  (cytosol)
   Genes: 1193095_._6_._peg_._1838 or 1193095_._6_._peg_._2292

261. ATP:erythritol 4-phosphotransferase (rxn01754_c), EC 2.7.1.27
   ATP + Phycite <-> ADP + D-Erythritol 4-phosphate  (cytosol)
   Genes: 1193095_._6_._peg_._1012 or 1193095_._6_._peg_._2019

262. 3-Oxooctodecanoyl-ACP:malonyl-[acyl-carrier-protein] C-acyltransferase (decarboxylating) (rxn05460_c), EC 2.3.1.0
   hexadecanoyl-acp + Malonyl-acyl-carrierprotein- -> CO2 + ACP + 3-Oxooctodecanoyl-ACP  (cytosol)
   Genes: (1193095_._6_._peg_._2248 or 1193095_._6_._peg_._421) and 1193095_._6_._peg_._2252

263. rxn04132 (rxn04132_c)
   H2O + 5-Hydroxyisourate -> CO2 + H+ + (R)-Allantoin  (cytosol)

264. L-Lactate dehydrogenase (menaquinone) (rxn08793_c), EC 1.1.2.3
   L-Lactate + Menaquinone 8 -> Pyruvate + Menaquinol 8  (cytosol)
   Genes: 1193095_._6_._peg_._1508 or 1193095_._6_._peg_._1509 or 1193095_._6_._peg_._1602 or 1193095_._6_._peg_._395

265. Se-Adenosylselenohomocysteine hydrolase (rxn03378_c), EC 3.3.1.1
   H2O + Se-Adenosylselenohomocysteine <-> Adenosine + Selenohomocysteine  (cytosol)
   Genes: 1193095_._6_._peg_._1222

266. L-Serine hydro-lyase (adding homocysteine) (rxn03380_c), EC 4.2.1.22
   L-Serine + Selenohomocysteine <-> H2O + Selenocystathionine  (cytosol)
   Genes: 1193095_._6_._peg_._364

267. Lysophospholipase L2 (2-acylglycerophosphoethanolamine, n-C14:1) (rxn08840_c), EC 3.1.1.5
   H2O + 2-Acyl-sn-glycero-3-phosphoethanolamine tetradec-7-enoyl -> H+ + Glycerophosphoethanolamine + tetradecenoate  (cytosol)
   Genes: 1193095_._6_._peg_._1915

268. ATP:protein-L-histidine N(pi)-phosphotransferase (rxn06197_c), EC 2.7.13.1
   ATP + Protein histidine <-> ADP + H+ + Protein N-pros-phosphohistidine  (cytosol)
   Genes: 1193095_._6_._peg_._1422

269. FACOAL140(ISO) (rxn05247_c), EC 6.2.1.3
   ATP + CoA + fa1 -> PPi + AMP + fa1coa  (cytosol)
   Genes: 1193095_._6_._peg_._341 or 1193095_._6_._peg_._347

270. isotetradecanoyl-lipoteichoic acid synthesis (n=24), linked, glucose substituted (rxn10303_c), EC 2.4.1.52
   24 UDP-glucose + Isotetradecanoyllipoteichoic acid (n=24), linked, unsubstituted <-> 24 UDP + Isotetradecanoyllipoteichoic acid (n=24), linked, glucose substituted  (cytosol)
   Genes: 1193095_._6_._peg_._2132

271. CDP-diacylglycerol synthetase (n-C18:1) (rxn08312_c), EC 2.7.7.41
   CTP + 1,2-dioctadec-11-enoyl-sn-glycerol 3-phosphate <-> PPi + H+ + CDP-1,2-dioctadec-11-enoylglycerol  (cytosol)
   Genes: 1193095_._6_._peg_._1154

272. rxn06750 (rxn06750_c), EC 2.4.99.8
   CMP-N-acetylneuraminate + GM2 <-> CMP + H+ + GD2  (cytosol)
   Genes: 1193095_._6_._peg_._968

273. CDP-diacylglycerol synthetase (n-C16:0) (rxn08309_c), EC 2.7.7.41
   CTP + 1,2-dihexadecanoyl-sn-glycerol 3-phosphate <-> PPi + H+ + CDP-1,2-dihexadecanoylglycerol  (cytosol)
   Genes: 1193095_._6_._peg_._1154

274. PPTT (rxn03892_c), EC 2.5.1.-, 2.5.1.33
   Isopentenyldiphosphate + pendp -> PPi + H+ + all-trans-Hexaprenyl diphosphate  (cytosol)
   Genes: 1193095_._6_._peg_._592

275. trans-hexaprenyltranstransferase (rxn03891_c), EC 2.5.1.-, 2.5.1.30
   Isopentenyldiphosphate + all-trans-Hexaprenyl diphosphate -> PPi + H+ + all-trans-Heptaprenyl diphosphate  (cytosol)
   Genes: 1193095_._6_._peg_._592

276. rxn12008 (rxn12008_c), EC 2.5.1.-
   Isopentenyldiphosphate + all-trans-Heptaprenyl diphosphate -> PPi + H+ + Farnesylfarnesylgeraniol  (cytosol)

277. 4-methyl-trans-pent-2-enoyl-ACP:NAD+ oxidoreductase (A-specific) (rxn05445_c), EC 1.3.1.0
   NADH + H+ + 4-methyl-trans-pent-2-enoyl-ACP -> NAD + 4-methyl-pentanoyl-ACP  (cytosol)
   Genes: 1193095_._6_._peg_._2258

278. 4-methyl-pentanoyl-ACP:malonyl-[acyl-carrier-protein] C-acyltransferase (decarboxylating) (rxn05413_c), EC 2.3.1.0
   Malonyl-acyl-carrierprotein- + 4-methyl-pentanoyl-ACP -> CO2 + ACP + 6-methyl-3-oxo-heptanoyl-ACP  (cytosol)
   Genes: (1193095_._6_._peg_._2248 or 1193095_._6_._peg_._421) and 1193095_._6_._peg_._2252

279. 12-methyl-trans-tridec-2-enoyl-ACP:NAD+ oxidoreductase (A-specific) (rxn05449_c), EC 1.3.1.0
   NADH + H+ + 12-methyl-trans-tridec-2-enoyl-ACP -> NAD + 12-methyl-tridecanoyl-ACP  (cytosol)
   Genes: 1193095_._6_._peg_._2258

280. 12-methyl-tridecanoyl-ACP:malonyl-[acyl-carrier-protein] C-acyltransferase (decarboxylating) (rxn05429_c), EC 2.3.1.0
   Malonyl-acyl-carrierprotein- + 12-methyl-tridecanoyl-ACP -> CO2 + ACP + 14-methyl-3-oxo-pentadecanoyl-ACP  (cytosol)
   Genes: (1193095_._6_._peg_._2248 or 1193095_._6_._peg_._421) and 1193095_._6_._peg_._2252

281. [Protein]-L-serine epimerase (rxn06870_c), EC 5.1.1.16
   Protein serine <-> [Protein]-D-serine  (cytosol)
   Genes: 1193095_._6_._peg_._1444

282. ADP:D-ribose-5-phosphate adenylyltransferase (rxn00773_c), EC 2.7.7.35
   ADP + ribose-5-phosphate <-> Phosphate + ADPribose  (cytosol)
   Genes: 1193095_._6_._peg_._658

283. FACOAL170(ISO) (rxn05252_c), EC 6.2.1.3
   ATP + CoA + fa11 -> PPi + AMP + fa11coa  (cytosol)
   Genes: 1193095_._6_._peg_._341 or 1193095_._6_._peg_._347

284. CMP-N-acetylneuraminate:alpha-N-acetylneuraminyl-2,3-beta-D-galactoside alpha-2,8-N-acetylneuraminyltransferase (rxn06728_c), EC 2.4.99.8
   CMP-N-acetylneuraminate + alpha-N-Acetylneuraminyl-2,3-beta-D-galactosyl-R <-> CMP + H+ + alpha-N-Acetylneuraminyl-2,8-alpha-N-acetylneuraminyl-2,3-beta-D- galactosyl-R  (cytosol)
   Genes: 1193095_._6_._peg_._968

285. Lysophospholipase L1 (2-acylglycerophosphoethanolamine, n-C18:0) (periplasm) (rxn08808_c), EC 3.1.1.5
   H2O + H+ + L-2-Lysophosphatidylethanolamine -> Glycerophosphoethanolamine + ocdca  (cytosol)
   Genes: 1193095_._6_._peg_._1915

286. isohexadecanoyl-lipoteichoic acid synthesis (n=24), linked, glucose substituted (rxn10306_c), EC 2.4.1.52
   24 UDP-glucose + Isohexadecanoyllipoteichoic acid (n=24), linked, unsubstituted <-> 24 UDP + Isohexadecanoyllipoteichoic acid (n=24), linked, glucose substituted  (cytosol)
   Genes: 1193095_._6_._peg_._2132

287. Lysolecithin 2,3-acylmutase (rxn02391_c), EC 5.4.1.1
   3-Lysolecithin <-> 2-Lysolecithin  (cytosol)
   Genes: 1193095_._6_._peg_._1572 or 1193095_._6_._peg_._1617

288. FACOAL150(ISO) (rxn05249_c), EC 6.2.1.3
   ATP + CoA + fa3 -> PPi + AMP + fa3coa  (cytosol)
   Genes: 1193095_._6_._peg_._341 or 1193095_._6_._peg_._347

289. isopentadecanoyl-phosphatidate cytidylyltransferase (rxn10223_c), EC 2.7.7.41
   CTP + 1,2-diisopentadecanoyl-sn-glycerol 3-phosphate <-> PPi + H+ + CDP-1,2-diisopentadecanoylglycerol  (cytosol)
   Genes: 1193095_._6_._peg_._1154

290. 3-Hydroxy-2-methylpropanoate:NAD+ oxidoreductase (rxn01480_c), EC 1.1.1.31
   NAD + 3-Hydroxyisobutyrate <-> NADH + H+ + 3-Oxo-2-methylpropanoate  (cytosol)
   Genes: 1193095_._6_._peg_._1846

291. Dihydrolipoamide:NAD+ oxidoreductase (rxn01241_c), EC 1.8.1.4
   NAD + Dihydrolipoamide <-> NADH + H+ + Lipoamide  (cytosol)
   Genes: 1193095_._6_._peg_._1293

292. Lysophospholipase L2 (2-acylglycerophosphotidate, n-C14:1) (rxn08819_c), EC 3.1.1.5
   H2O + 2-tetradec-7-enoyl-sn-glycerol 3-phosphate -> 2 H+ + Glycerol-3-phosphate + tetradecenoate  (cytosol)
   Genes: 1193095_._6_._peg_._1915

293. 6-phospho-beta-D-glucosyl-(1->4)-D-glucose 6-phosphoglucohydrolase (rxn00608_c), EC 3.2.1.86
   H2O + cellobiose 6-phoshate -> D-Glucose + D-glucose-6-phosphate  (cytosol)
   Genes: (1193095_._6_._peg_._1838 or 1193095_._6_._peg_._2292) or (1193095_._6_._peg_._1838 or 1193095_._6_._peg_._2292)

294. 8-methyl-trans-non-2-enoyl-ACP:NAD+ oxidoreductase (A-specific) (rxn05447_c), EC 1.3.1.0
   NADH + H+ + 8-methyl-trans-non-2-enoyl-ACP -> NAD + 8-methyl-nonanoyl-ACP  (cytosol)
   Genes: 1193095_._6_._peg_._2258

295. 8-methyl-nonanoyl-ACP:malonyl-[acyl-carrier-protein] C-acyltransferase (decarboxylating) (rxn05421_c), EC 2.3.1.0
   Malonyl-acyl-carrierprotein- + 8-methyl-nonanoyl-ACP -> CO2 + ACP + 10-methyl-3-oxo-undecanoyl-ACP  (cytosol)
   Genes: (1193095_._6_._peg_._2248 or 1193095_._6_._peg_._421) and 1193095_._6_._peg_._2252

296. Undecaprenyl-diphospho-N-acetylmuramoyl-(N-acetylglucosamine)- (rxn03409_c), EC 6.3.1.2
   ATP + NH3 + Undecaprenyl-diphospho-N-acetylmuramoyl--N-acetylglucosamine-L-ala-D-glu-meso-2-6-diaminopimeloyl-D-ala-D-ala -> ADP + Phosphate + H+ + Undecaprenyl-diphospho-N-acetylmuramoyl-(N-acetylglucosamine)-L-alanyl-D-glutaminyl-meso-2,6-diaminopimeloyl-D-alanyl-D-alanine  (cytosol)
   Genes: 1193095_._6_._peg_._894

297. adenylate kinase (Inorganic triphosphate) (rxn10052_c)
   AMP + Triphosphate <-> ADP + PPi  (cytosol)
   Genes: 1193095_._6_._peg_._539

298. rxn04133 (rxn04133_c)
   H2O + 5-Hydroxyisourate -> CO2 + H+ + Allantoin  (cytosol)

299. Acetamide amidohydrolase (rxn00231_c), EC 3.5.1.4
   H2O + Acetamide -> NH3 + Acetate  (cytosol)
   Genes: 1193095_._6_._peg_._2147

300. hydrogen peroxide reductase (thioredoxin) (rxn09296_c), EC 1.11.1.-
   H2O2 + trdrd -> 2 H2O + trdox  (cytosol)
   Genes: Thioredoxin or Thioredoxin

301. trans-Octodec-2-enoyl-ACP:NAD+ oxidoreductase (A-specific) (rxn05464_c), EC 1.3.1.0
   NADH + H+ + trans-Octodec-2-enoyl-ACP -> NAD + Octodecanoyl-ACP  (cytosol)
   Genes: 1193095_._6_._peg_._2258

302. CDP-diacylglycerol synthetase (n-C14:0) (rxn08307_c), EC 2.7.7.41
   CTP + 1,2-ditetradecanoyl-sn-glycerol 3-phosphate <-> PPi + H+ + CDP-1,2-ditetradecanoylglycerol  (cytosol)
   Genes: 1193095_._6_._peg_._1154

303. 2-dehydropantoate formaldehyde-lyase (3-methyl-2-oxobutanoate-forming) (rxn00905_c), EC 2.1.2.11, 4.1.2.12
   2-Dehydropantoate <-> Formaldehyde + 3-Methyl-2-oxobutanoate  (cytosol)
   Genes: 1193095_._6_._peg_._1040

304. formaldehyde:NAD+ oxidoreductase (mycothiol-formylating) (rxn03618_c), EC 1.2.1.-, 1.2.1.66
   NAD + Formaldehyde + Mycothiol <-> NADH + H+ + S-Formylmycothiol  (cytosol)
   Genes: 1193095_._6_._peg_._1897 or 1193095_._6_._peg_._195

305. (S)-2-methylbutanoyl-CoA:oxygen 2,3-oxidoreductase (rxn02268_c), EC 1.3.99.2
   2 H2O + 2 Tiglyl-CoA -> O2 + 2 2-Methylbutyryl-CoA  (cytosol)

306. CDP-glycerol:poly(glycerophosphate) glycerophosphotransferase (rxn10192_c), EC 2.7.8.12
   45 CDPglycerol + N-Acetyl-beta-D-mannosaminyl-1,4-N-acetyl-D- glucosaminyldiphosphoundecaprenol -> 45 CMP + 45 H+ + Prenol-45n teichoic acid  (cytosol)

307. Poly(glycerol-phosphate) alpha-glucosyltransferase (rxn10193_c), EC 2.4.1.52
   45 UDP-glucose + Prenol-45n teichoic acid <-> 45 UDP + Prenol-45n teichoic acid-glucose substituted  (cytosol)
   Genes: 1193095_._6_._peg_._2132

308. D-alanine-poly(phosphoribitol) ligase (rxn10191_c), EC 6.1.1.13
   45 ATP + 45 D-Alanine + Prenol-45n teichoic acid -> 45 PPi + 45 AMP + 90 H+ + Prenol-45n teichoic acid-alanine substituted  (cytosol)

309. 2-octaprenylphenol hydroxylase (rxn12225_c)
   O2 + 2 2-Octaprenylphenol -> 2 2-Octaprenyl-6-hydroxyphenol  (cytosol)

310. TECA4S (rxn10197_c)
   H2O + 30 UDP-glucose + 30 UDP-N-acetyl-D-galactosamine -> 30 UDP + 30 H+ + 30 UMP + tcam  (cytosol)

311. 2-octaprenyl-6-methoxyphenol hydroxylase (rxn12224_c)
   O2 + 2-Octaprenyl-6-methoxyphenol -> H2O + 2-Octaprenyl-6-methoxy-1,4-benzoquinone  (cytosol)

312. Methyltransferase (rxn11944_c), EC 2.1.1.-
   S-Adenosyl-L-methionine + Tetrahydropteroyltri-L-glutamate -> S-Adenosyl-homocysteine + H+ + 5-Methyltetrahydropteroyltri-L-glutamate  (cytosol)
   Genes: 1193095_._6_._peg_._2108

313. S-Adenosyl-L-methionine:unsaturated-phospholipid methyltransferase (methenylating) (rxn06372_c), EC 2.1.1.16
   S-Adenosyl-L-methionine + Phospholipid olefinic fatty acid <-> S-Adenosyl-homocysteine + H+ + Phospholipid methylene fatty acid  (cytosol)
   Genes: 1193095_._6_._peg_._147

314. S-adenosylmethione:2-demthylmenaquinone methyltransferase (menaquinone 7) (rxn13661_c)
   S-Adenosyl-homocysteine + H+ + Menaquinone 7 -> S-Adenosyl-L-methionine + 2dmmq7  (cytosol)

315. 1,4-dihydroxy-2-naphthoate octaprenyltransferase (rxn05267_c)
   NADH + CO2 + PPi + H+ + 2dmmq7 -> NAD + 1-4-Dihydroxy-2-naphthoate + all-trans-Heptaprenyl diphosphate  (cytosol)

316. biotin-carboxyl-carrier-protein:carbon-dioxide ligase (ADP-forming) (rxn06672_c), EC 6.3.4.14
   ATP + H2CO3 + Holo-[carboxylase] <-> ADP + Phosphate + H+ + Carboxybiotin-carboxyl-carrier protein  (cytosol)
   Genes: (1193095_._6_._peg_._2253 or 1193095_._6_._peg_._422) and (1193095_._6_._peg_._2255 or 1193095_._6_._peg_._423) and 1193095_._6_._peg_._1865

317. Acetyl-CoA:carbon-dioxide ligase (ADP-forming) (rxn06673_c), EC 6.4.1.2
   Acetyl-CoA + Carboxybiotin-carboxyl-carrier protein -> Malonyl-CoA + Holo-[carboxylase]  (cytosol)
   Genes: (1193095_._6_._peg_._2256 or 1193095_._6_._peg_._424) and (1193095_._6_._peg_._2257 or 1193095_._6_._peg_._425)